MAG4 (Sahak212/metabolic_models): UTP and CTP de novo biosynthesis
Organism: an organism or community that the file does not name
17 reactions and 4 genes.

reaction | equation | compartment | EC | gene rule | PMID
rxn00107_c0: ATP:2'-deoxy-5-hydroxymethylcytidine-5'-diphosphate phosphotransferase | ATP + 2'-Deoxy-5-hydroxymethylcytidine-5'-diphosphate <-> ADP + 2'-Deoxy-5-hydroxymethylcytidine-5'-triphosphate | cytosol | 2.7.4.6 | contig_2_976950_977396 | -
rxn00117_c0: ATP:UDP phosphotransferase | ATP + UDP <-> ADP + UTP | cytosol | 2.7.4.6 | contig_2_976950_977396 | -
rxn00410_c0: UTP:ammonia ligase(ADP-forming) | NH3 + ATP + UTP -> Phosphate + 2 H+ + ADP + CTP | cytosol | 6.3.4.2 | contig_4_1488075_1486492 | -
rxn00409_c0: ATP:CDP phosphotransferase | ATP + CDP <-> ADP + CTP | cytosol | 2.7.4.6 | contig_2_976950_977396 | -
rxn00412_c0: UTP:L-glutamine amido-ligase (ADP-forming) | H2O + ATP + L-Glutamine + UTP -> Phosphate + 2 H+ + ADP + L-Glutamate + CTP | cytosol | 6.3.4.2 | contig_4_1488075_1486492 | -
rxn00119_c0: ATP:UMP phosphotransferase | H+ + ATP + UMP <-> ADP + UDP | cytosol | 2.7.4.22, 2.7.4.14, 2.7.4.5 | contig_2_543265_543978 | -
rxn00237_c0: ATP:GDP phosphotransferase | ATP + GDP <-> ADP + GTP | cytosol | 2.7.4.6 | contig_2_976950_977396 | -
rxn00238_c0: ATP:nucleoside-diphosphate phosphotransferase | ATP + NDP <-> ADP + NTP | cytosol | 2.7.4.6 | contig_2_976950_977396 | -
rxn00364_c0: ATP:CMP phosphotransferase | H+ + ATP + CMP -> ADP + CDP | cytosol | 2.7.4.22, 2.7.4.14, 2.7.4.5 | contig_2_543265_543978 or contig_2_238459_239133 | -
rxn00515_c0: ATP:IDP phosphotransferase | ATP + IDP <-> ADP + ITP | cytosol | 2.7.4.6 | contig_2_976950_977396 | -
rxn00839_c0: ATP:dADP phosphotransferase | ATP + dADP <-> ADP + dATP | cytosol | 2.7.4.6 | contig_2_976950_977396 | -
rxn01219_c0: ATP:dCMP phosphotransferase | H+ + ATP + dCMP <-> ADP + dCDP | cytosol | 2.7.4.22, 2.7.4.14, 2.7.4.5 | contig_2_543265_543978 or contig_2_238459_239133 | -
rxn01673_c0: ATP:dCDP phosphotransferase | ATP + dCDP <-> ADP + dCTP | cytosol | 2.7.4.6 | contig_2_976950_977396 | -
rxn01353_c0: ATP:dGDP phosphotransferase | ATP + dGDP <-> ADP + dGTP | cytosol | 2.7.4.6 | contig_2_976950_977396 | -
rxn01512_c0: ATP:dTDP phosphotransferase | ATP + dTDP <-> ADP + TTP | cytosol | 2.7.4.6 | contig_2_976950_977396 | -
rxn01678_c0: ATP:dUDP phosphotransferase | ATP + dUDP <-> ADP + dUTP | cytosol | 2.7.4.6 | contig_2_976950_977396 | -
rxn02517_c0: ATP:dIDP phosphotransferase | ATP + dIDP <-> ADP + dITP | cytosol | 2.7.4.6 | contig_2_976950_977396 | -